One subsystem of SRR9275340.asm1 (Gibbons-Lab/2021_microbiome_course_data), a genome-scale metabolic model of an organism or community that the file does not name: 8 reactions and 3 genes.
The model file names no subsystems; reactions are grouped by the subsystem or pathway that their identifiers have in BiGG, VMH, KEGG or MetaCyc, so a group may be only a fragment of its pathway.

- 2-C-methyl-D-erythritol 2,4-cyclodiphosphate + 2 Reduced ferredoxin -> 2 Oxidized ferredoxin + H2O + Hmbpp c in the cytosol. HMEDS, encoded by k141_160_5.
- 2 H+ + Hmbpp c + NADH -> H2O + Isopentenyl diphosphate + NAD+ in the cytosol. HMEDR, encoded by k141_161_109.
- Farnesyl diphosphate + 7 Isopentenyl diphosphate -> (E,E,E,E,E,E,E,Z,Z) Decaprenyl diphosphate + 7 Diphosphate in the cytosol. DCPDPS, no gene assigned.
- (E,E,E,E,E,E,E,Z,Z) Decaprenyl diphosphate + Isopentenyl diphosphate + H+ -> Diphosphate + Undecaprenyl diphosphate in the cytosol. UDPDPS2, encoded by k141_160_2.
- Farnesyl diphosphate + 7 Isopentenyl diphosphate -> All trans Decaprenyl diphosphate + 7 Diphosphate in the cytosol. Decaprenyl synthase (EC 2.5.1.91), encoded by k141_160_2.
- All trans Decaprenyl diphosphate + Isopentenyl diphosphate + H+ -> Diphosphate + Undecaprenyl diphosphate in the cytosol. Undecaprenyl-diphosphate synthase, encoded by k141_160_2.
- Geranylgeranyl diphosphate + 7 Isopentenyl diphosphate + H+ -> 7 Diphosphate + Undecaprenyl diphosphate in the cytosol. IPDPUDCT, encoded by k141_160_2.
- 2-C-methyl-D-erythritol 2,4-cyclodiphosphate + H+ -> 1-hydroxy-2-methyl-2-(E)-butenyl 4-diphosphate + H2O in the cytosol. 2C-methyl-D-erythritol 2,4 cyclodiphosphate dehydratase, encoded by k141_160_5.

Genes: k141_160_2, k141_161_109, k141_160_5

Subsystem: Polyprenyl Metabolism